One subsystem of Path2Models BMID000000140438, a genome-scale metabolic model of Paenibacillus polymyxa (strain SC2): 45 reactions and 72 genes.
The model assigns no subsystems; reactions are grouped by the KEGG pathway of their KEGG reaction, so a group may be only a fragment of its pathway. Arrows are two-way because the pipeline did not curate directions.

1. ATP:L-aspartate 4-phosphotransferase, EC 2.7.2.4
   ATP + L-aspartate(1-) <-> 4-phosphonato-L-aspartic acid(2-) + ADP  (intracellular)
   Genes: PPSC2_c2154 or PPSC2_c3238 or MetaCyc_GBY1_2241_MONOMER or MetaCyc_GBY1_3331_MONOMER
   KEGG R00480

2. L-Aspartate-4-semialdehyde:NADP+ oxidoreductase (phosphorylating), EC 1.2.1.11
   H(+) + 4-phosphonato-L-aspartic acid(2-) + NADPH <-> L-aspartate 4-semialdehyde + NADP(+) + phosphate  (intracellular)
   Genes: PPSC2_c2153 or MetaCyc_GBY1_2240_MONOMER
   KEGG R02291

3. L-Homoserine:NAD+ oxidoreductase, EC 1.1.1.3
   H(+) + NADH(2-) + L-aspartate 4-semialdehyde <-> L-homoserine zwitterion + NAD(+)  (intracellular)
   Genes: PPSC2_c4133
   KEGG R01773

4. L-homoserine:NADP+ oxidoreductase, EC 1.1.1.3
   H(+) + L-aspartate 4-semialdehyde + NADPH <-> L-homoserine zwitterion + NADP(+)  (intracellular)
   Genes: PPSC2_c4133 or MetaCyc_GBY1_4244_MONOMER
   KEGG R01775

5. Succinyl-CoA:L-homoserine O-succinyltransferase, EC 2.3.1.46
   CoA + O-succinyl-L-homoserinate(1-) <-> L-homoserine zwitterion + succinyl-CoA(5-)  (intracellular)
   Genes: PPSC2_c1513
   KEGG R01777

6. Acetyl-CoA:L-homoserine O-acetyltransferase, EC 2.3.1.31
   CoA + O-acetyl-L-homoserine zwitterion <-> acetyl-CoA(4-) + L-homoserine zwitterion  (intracellular)
   KEGG R01776

7. acetyl-CoA:L-serine O-acetyltransferase, EC 2.3.1.30
   CoA + O-acetyl-L-serine zwitterion <-> acetyl-CoA(4-) + L-serine  (intracellular)
   Genes: PPSC2_c4803 or MetaCyc_GBY1_4948_MONOMER
   KEGG R00586

8. L-Serine hydro-lyase, EC 4.3.1.17
   2-aminoacrylic acid + H2O <-> L-serine  (intracellular)
   Genes: PPSC2_c0415 or PPSC2_c0416
   KEGG R00590

9. L-serine hydro-lyase (adding homocysteine; L-cystathionine-forming), EC 4.2.1.22
   H2O + L-cystathionine dizwitterion <-> homocysteine zwitterion + L-serine  (intracellular)
   Genes: MetaCyc_GBY1_69_MONOMER or MetaCyc_GBY1_1031_MONOMER or MetaCyc_GBY1_2434_MONOMER
   KEGG R01290

10. 5-Methyltetrahydrofolate:L-homocysteine S-methyltransferase, EC 2.1.1.13, 2.1.1.14
   L-methionine zwitterion + (6S)-5,6,7,8-tetrahydrofolate <-> homocysteine zwitterion + 5-methyltetrahydrofolate(2-)  (intracellular)
   Genes: PPSC2_c2921 or PPSC2_c3307 or PPSC2_c5080 or PPSC2_c5288 or MetaCyc_GBY1_3014_MONOMER
   KEGG R00946

11. L-cystathionine L-homocysteine-lyase (deaminating; pyruvate-forming), EC 4.4.1.8
   H2O + L-cystathionine dizwitterion <-> homocysteine zwitterion + NH4(+) + pyruvate  (intracellular)
   Genes: PPSC2_c1515 or PPSC2_c2348 or MetaCyc_GBY1_1598_MONOMER or MetaCyc_GBY1_2641_MONOMER
   KEGG R01286

12. 5-Methyltetrahydropteroyltri-L-glutamate:L-homocysteine S-methyltransferase, EC 2.1.1.14
   homocysteine zwitterion + 5-methyltetrahydropteroyltri-L-glutamate(4-) <-> tetrahydropteroyltri-L-glutamate(4-) + L-methionine zwitterion  (intracellular)
   Genes: PPSC2_c5080 or PPSC2_c2921 or PPSC2_c3307 or PPSC2_c5288 or MetaCyc_GBY1_1882_MONOMER or MetaCyc_GBY1_5230_MONOMER
   KEGG R04405

13. R07396, EC 2.6.1.2, 2.6.1.42, 2.6.1.5, 2.6.1.57, 2.6.1.6, 2.6.1.73
   4-methylthio-2-oxobutanoate + L-glutamate <-> 2-oxoglutarate + L-methionine zwitterion  (intracellular)
   Genes: PPSC2_c3057 or PPSC2_c3870
   KEGG R07396

14. ATP:L-methionine S-adenosyltransferase, EC 2.5.1.6
   H2O + ATP + L-methionine zwitterion <-> diphosphate(3-) + S-adenosyl-L-methionine + phosphate  (intracellular)
   Genes: PPSC2_c4929 or MetaCyc_GBY1_5079_MONOMER
   KEGG R00177

15. S-adenosyl-L-methionine carboxy-lyase [(5-deoxy-5-adenosyl)(3-aminopropyl)methylsulfonium-forming], EC 4.1.1.50
   H(+) + S-adenosyl-L-methionine <-> CO(2) + S-adenosylmethioninaminium  (intracellular)
   Genes: PPSC2_c1402 or PPSC2_c4166 or MetaCyc_GBY1_1483_MONOMER or MetaCyc_GBY1_4277_MONOMER
   KEGG R00178

16. S-adenosylmethioninamine:putrescine 3-aminopropyltransferase, EC 2.5.1.16
   H(+) + spermidine(3+) + 5'-S-methyl-5'-thioadenosine <-> putrescine + S-adenosylmethioninaminium  (intracellular)
   Genes: PPSC2_c0124 or MetaCyc_GBY1_131_MONOMER
   KEGG R01920

17. S-adenosylmethioninamine:spermidine 3-aminopropyltransferase, EC 2.5.1.16, 2.5.1.22
   H(+) + 5'-S-methyl-5'-thioadenosine + spermine(4+) <-> spermidine(3+) + S-adenosylmethioninaminium  (intracellular)
   Genes: PPSC2_c0124 or MetaCyc_GBY1_2544_MONOMER
   KEGG R02869

18. S-Adenosyl-L-methionine:DNA (cytosine-5-)-methyltransferase, EC 2.1.1.37
   H(+) + a DNA 5-methylcytosine + S-adenosyl-L-homocysteine <-> DNA-Cytosines + S-adenosyl-L-methionine  (intracellular)
   Genes: PPSC2_p0088 or PPSC2_p0093 or PPSC2_p0502
   KEGG R04858

19. S-Adenosyl-L-methionine:L-homocysteine S-methyltransferase, EC 2.1.1.-, 2.1.1.10
   H(+) + S-adenosyl-L-homocysteine + L-methionine zwitterion <-> homocysteine zwitterion + S-adenosyl-L-methionine  (intracellular)
   Genes: PPSC2_c3307 or PPSC2_c5288 or PPSC2_c2921 or PPSC2_c5080 or MetaCyc_GBY1_3400_MONOMER or MetaCyc_GBY1_5438_MONOMER
   KEGG R00650

20. S-Adenosyl-L-homocysteine hydrolase, EC 3.3.1.1
   S-adenosyl-L-homocysteine + H2O <-> homocysteine zwitterion + adenosine  (intracellular)
   Genes: PPSC2_c3559 or MetaCyc_GBY1_3656_MONOMER
   KEGG R00192

21. S-(5-deoxy-D-ribos-5-yl)-L-homocysteine homocysteine-lyase [(4S)-4,5-dihydroxypentan-2,3-dione-forming], EC 4.4.1.21
   homocysteine zwitterion + (S)-4,5-dihydroxypentane-2,3-dione <-> S-(5-deoxy-D-ribos-5-yl)-L-homocysteine zwitterion  (intracellular)
   Genes: PPSC2_c0586 or MetaCyc_GBY1_655_MONOMER
   KEGG R01291

22. S-Adenosyl-L-homocysteine homocysteinylribohydrolase, EC 3.2.2.9
   adenine + S-(5-deoxy-D-ribos-5-yl)-L-homocysteine zwitterion <-> S-adenosyl-L-homocysteine + H2O  (intracellular)
   Genes: PPSC2_c3336 or MetaCyc_GBY1_3429_MONOMER
   KEGG R00194

23. O4-succinyl-L-homoserine:hydrogen sulfide S-(3-amino-3-carboxypropyl)transferase, EC 2.5.1.-, 2.5.1.48, 4.2.99.9
   O-succinyl-L-homoserinate(1-) + hydrogen sulfide <-> homocysteine zwitterion + succinate(2-)  (intracellular)
   Genes: PPSC2_c1514
   KEGG R01288

24. O-acetyl-L-homoserine acetate-lyase (L-homocysteine forming), EC 2.5.1.49
   H(+) + thioredoxin + trioxidosulfanidosulfate(1-) + O-acetyl-L-homoserine zwitterion <-> homocysteine zwitterion + thioredoxin disulfide + acetate + HSO(3)(-)  (intracellular)
   Genes: PPSC2_c1514 or PPSC2_c0539
   KEGG R02026

25. O3-acetyl-L-serine:hydrogen-sulfide 2-amino-2-carboxyethyltransferase, EC 2.5.1.47, 2.5.1.49, 2.5.1.65, 4.2.99.8
   acetate + L-cysteine zwitterion <-> O-acetyl-L-serine zwitterion + hydrogen sulfide  (intracellular)
   Genes: PPSC2_c0066 or PPSC2_c0956 or PPSC2_c2347 or PPSC2_c3404 or MetaCyc_GBY1_69_MONOMER or MetaCyc_GBY1_1031_MONOMER or MetaCyc_GBY1_2434_MONOMER or MetaCyc_GBY1_3498_MONOMER
   KEGG R00897

26. O3-Acetyl-L-serine acetate-lyase (adding hydrogen sulfide), EC 2.5.1.47, 2.5.1.48
   H(+) + S-sulfo-L-cysteine + acetate <-> trioxidosulfanidosulfate(1-) + O-acetyl-L-serine zwitterion  (intracellular)
   Genes: MetaCyc_GBY1_69_MONOMER or MetaCyc_GBY1_1031_MONOMER or MetaCyc_GBY1_2434_MONOMER or MetaCyc_GBY1_3498_MONOMER
   KEGG R03132

27. 3-Mercaptopyruvate:cyanide sulfurtransferase, EC 2.8.1.2
   pyruvate + trioxidosulfanidosulfate(1-) <-> 3-mercaptopyruvate + HSO(3)(-)  (intracellular)
   Genes: PPSC2_c3742
   KEGG R03105

28. 3-Mercaptolactate:NAD+ oxidoreductase, EC 1.1.1.27
   H(+) + NADH(2-) + 3-mercaptopyruvate <-> NAD(+) + 3-Mercaptolactate  (intracellular)
   Genes: PPSC2_c0485 or PPSC2_c2820
   KEGG R03104

29. L-Cysteine hydrogen-sulfide-lyase (deaminating; pyruvate-forming), EC 4.1.99.1, 4.4.1.1, 4.4.1.8
   H2O + L-cysteine zwitterion <-> H(+) + NH4(+) + pyruvate + hydrogen sulfide  (intracellular)
   Genes: PPSC2_c1515 or PPSC2_c2348
   KEGG R00782

30. O-acetyl-L-homoserine:hydrogen sulfide S-(3-amino-3-carboxypropyl)transferase, EC 2.5.1.49, 4.2.99.10, 4.2.99.8
   O-acetyl-L-homoserine zwitterion + hydrogen sulfide <-> homocysteine zwitterion + acetate  (intracellular)
   Genes: PPSC2_c0539 or PPSC2_c1514 or MetaCyc_GBY1_608_MONOMER or MetaCyc_GBY1_1597_MONOMER
   KEGG R01287

31. O-Acetyl-L-homoserine succinate-lyase (adding cysteine), EC 2.5.1.48, 2.5.1.49, 4.2.99.9
   H(+) + acetate + L-cystathionine dizwitterion <-> L-cysteine zwitterion + O-acetyl-L-homoserine zwitterion  (intracellular)
   Genes: PPSC2_c1514 or MetaCyc_GBY1_1597_MONOMER or MetaCyc_GBY1_2435_MONOMER
   KEGG R03217

32. O-Succinyl-L-homoserine succinate-lyase (adding cysteine), EC 2.5.1.48, 4.2.99.9
   H(+) + succinate(2-) + L-cystathionine dizwitterion <-> L-cysteine zwitterion + O-succinyl-L-homoserinate(1-)  (intracellular)
   Genes: PPSC2_c1514 or MetaCyc_GBY1_1597_MONOMER or MetaCyc_GBY1_2435_MONOMER
   KEGG R03260

33. L-cystathionine cysteine-lyase (deaminating; 2-oxobutanoate-forming), EC 4.4.1.1
   H2O + L-cystathionine dizwitterion <-> NH4(+) + 2-oxobutanoate + L-cysteine zwitterion  (intracellular)
   Genes: MetaCyc_GBY1_2435_MONOMER
   KEGG R01001

34. O-Succinyl-L-homoserine succinate-lyase (deaminating; 2-oxobutanoate-forming), EC 2.5.1.48, 4.2.99.9
   H(+) + H2O + O-succinyl-L-homoserinate(1-) <-> 2 H(+) + NH4(+) + 2-oxobutanoate + succinate(2-)  (intracellular)
   Genes: PPSC2_c1514 or MetaCyc_GBY1_1597_MONOMER or MetaCyc_GBY1_2435_MONOMER
   KEGG R00999

35. L-Cystine L-Cysteine-lyase (deaminating), EC 4.4.1.1, 4.4.1.8
   H2O + L-cystine zwitterion <-> NH4(+) + pyruvate + 3-disulfanyl-L-alanine zwitterion  (intracellular)
   Genes: PPSC2_c1515 or PPSC2_c2348
   KEGG R02408

36. L-Methionine:oxygen oxidoreductase (deaminating), EC 1.4.3.2
   H2O + dioxygen + L-methionine zwitterion <-> NH4(+) + hydrogen peroxide + 4-methylthio-2-oxobutanoate  (intracellular)
   Genes: PPSC2_c3057 or PPSC2_c3870
   KEGG R00648

37. 1,2-dihydroxy-5-(methylthio)pent-1-en-3-one:oxygen oxidoreductase (formate-forming), EC 1.13.11.54
   H(+) + 4-methylthio-2-oxobutanoate + formate <-> dioxygen + 1,2-dihydroxy-3-keto-5-methylthiopentene  (intracellular)
   Genes: PPSC2_c2922
   KEGG R07364

38. 2-hydroxy-5-(methylthio)-3-oxopent-1-enyl phosphate phosphohydrolase, EC 3.1.3.77, 3.1.3.87
   H2O + 5-(methylsulfanyl)-2,3-dioxopentyl phosphate(2-) <-> H(+) + 1,2-dihydroxy-3-keto-5-methylthiopentene + phosphate  (intracellular)
   Genes: PPSC2_c3062 or MetaCyc_GBY1_3155_MONOMER
   KEGG R07394, R07395

39. 1,2-dihydroxy-5-(methylthio)pent-1-en-3-one:oxygen oxidoreductase (formate- and CO-forming), EC 1.13.11.53
   H(+) + dioxygen + 1,2-dihydroxy-3-keto-5-methylthiopentene <-> H(+) + 3-(methylthio)propionate + carbon monoxide(1+) + formate  (intracellular)
   Genes: PPSC2_c2922
   KEGG R07363

40. Trimethylaminoacetate:L-homosysteine S-methyltransferase, EC 2.1.1.5
   homocysteine zwitterion + betaine <-> N,N-dimethylglycine zwitterion + L-methionine zwitterion  (intracellular)
   Genes: PPSC2_c2921 or PPSC2_c3307 or PPSC2_c5080 or PPSC2_c5288
   KEGG R02821

41. 5-Methylthio-5-deoxy-D-ribose-1-phosphate ketol-isomerase, EC 5.3.1.23
   S-methyl-5-thio-alpha-D-ribose 1-phosphate(2-) <-> S-methyl-5-thio-D-ribulose 1-phosphate(2-)  (intracellular)
   Genes: PPSC2_c1687 or MetaCyc_GBY1_1770_MONOMER
   KEGG R04420

42. S-methyl-5-thio-D-ribulose-1-phosphate hydro-lyase, EC 4.2.1.109
   H2O + 5-(methylsulfanyl)-2,3-dioxopentyl phosphate(2-) <-> S-methyl-5-thio-D-ribulose 1-phosphate(2-)  (intracellular)
   Genes: PPSC2_c3063 or MetaCyc_GBY1_3156_MONOMER
   KEGG R07392

43. ATP:S5-methyl-5-thio-D-ribose 1-phosphotransferase, EC 2.7.1.100
   H(+) + S-methyl-5-thio-alpha-D-ribose 1-phosphate(2-) + ADP <-> ATP + 5-S-methyl-5-thio-alpha-D-ribofuranose  (intracellular)
   Genes: PPSC2_c1688 or MetaCyc_GBY1_1771_MONOMER
   KEGG R04143

44. Methylthioadenosine methylthioribohydrolase, EC 3.2.2.16, 3.2.2.9
   adenine + 5-S-methyl-5-thio-alpha-D-ribofuranose <-> 5'-S-methyl-5'-thioadenosine + H2O  (intracellular)
   Genes: PPSC2_c3336 or MetaCyc_GBY1_3429_MONOMER
   KEGG R01401

45. 2,3-diketo-5-methylthiopentyl-1-phosphate keto---enol-isomerase, EC 3.1.3.77, 5.3.2.-, 5.3.2.5
   5-(methylsulfanyl)-2,3-dioxopentyl phosphate(2-) <-> 5-(methylsulfanyl)-2,3-dioxopentyl phosphate(2-)  (intracellular)
   Genes: PPSC2_c3061
   KEGG R07393

Genes: PPSC2_c2154, PPSC2_c3238, MetaCyc_GBY1_2241_MONOMER, MetaCyc_GBY1_3331_MONOMER, PPSC2_c2153, MetaCyc_GBY1_2240_MONOMER, PPSC2_c4133, MetaCyc_GBY1_4244_MONOMER, PPSC2_c3057, PPSC2_c3870, PPSC2_c3062, MetaCyc_GBY1_3155_MONOMER, PPSC2_c2922, PPSC2_c3061, PPSC2_c3063, MetaCyc_GBY1_3156_MONOMER, PPSC2_c1687, MetaCyc_GBY1_1770_MONOMER, PPSC2_c1688, MetaCyc_GBY1_1771_MONOMER, PPSC2_c3336, MetaCyc_GBY1_3429_MONOMER, PPSC2_c0124, MetaCyc_GBY1_131_MONOMER, PPSC2_c1402, PPSC2_c4166, MetaCyc_GBY1_1483_MONOMER, MetaCyc_GBY1_4277_MONOMER, PPSC2_c2921, PPSC2_c3307, PPSC2_c5080, PPSC2_c5288, MetaCyc_GBY1_3014_MONOMER, PPSC2_c1515, PPSC2_c2348, MetaCyc_GBY1_1598_MONOMER, MetaCyc_GBY1_2641_MONOMER, MetaCyc_GBY1_1882_MONOMER, MetaCyc_GBY1_5230_MONOMER, PPSC2_c4929, MetaCyc_GBY1_5079_MONOMER, PPSC2_c3559, MetaCyc_GBY1_3656_MONOMER, PPSC2_p0088, PPSC2_p0093, PPSC2_p0502, MetaCyc_GBY1_3400_MONOMER, MetaCyc_GBY1_5438_MONOMER, PPSC2_c0586, MetaCyc_GBY1_655_MONOMER, PPSC2_c1514, PPSC2_c0066, PPSC2_c0956, PPSC2_c2347, PPSC2_c3404, MetaCyc_GBY1_69_MONOMER, MetaCyc_GBY1_1031_MONOMER, MetaCyc_GBY1_2434_MONOMER, MetaCyc_GBY1_3498_MONOMER, PPSC2_c4803, MetaCyc_GBY1_4948_MONOMER, PPSC2_c0415, PPSC2_c0416, PPSC2_c3742, PPSC2_c0485, PPSC2_c2820, PPSC2_c1513, MetaCyc_GBY1_1597_MONOMER, MetaCyc_GBY1_2435_MONOMER, PPSC2_c0539, MetaCyc_GBY1_608_MONOMER, MetaCyc_GBY1_2544_MONOMER

Subsystem: Cysteine and methionine metabolism